Lipoic acid metabolism in an organism or community that the file does not name
Subsystem of 1496.5987.PATRIC.KEGGprot.bhi (csbl/cdifficile_diet_interactions), a genome-scale metabolic model of an organism or community that the file does not name. It holds 3 reactions and 4 genes.
The model file names no subsystems; reactions are grouped by the subsystem or pathway that their identifiers have in BiGG, VMH, KEGG or MetaCyc, so a group may be only a fragment of its pathway.
Identifiers like cdf:CD630_00460 are KEGG genes, often of other species, which seem to stand in for this genome's matching genes.

reaction | equation | compartment | EC | gene rule | PMID
ATP:lipoate adenylyltransferase | ATP + (R)-Lipoic acid => PPi + Lipoyl-AMP | cytosol | 2.7.7.63 | cdf:CD630_00460 or cdf:CD630_07330 or cdf:CD630_16540 | -
rxn07585 | Lipoyl-AMP + Apoprotein <=> Protein N6-(lipoyl)lysine + AMP + 2 H+ | cytosol | 2.7.7.63 | cdf:CD630_00460 or cdf:CD630_07330 or cdf:CD630_16540 | -
octanoyl-[acp]:protein N6-octanoyltransferase | Apoprotein + Octanoyl-ACP <=> Protein N6-(octanoyl)lysine + H+ + ACP | cytosol | 2.3.1.181 | bdo:EL88_08185 | -

Genes: cdf:CD630_00460, cdf:CD630_07330, cdf:CD630_16540, bdo:EL88_08185